One subsystem of ecModel_batch (SysBioChalmers/EnzymeConstrained_humanModels), a genome-scale metabolic model of Homo sapiens: 48 reactions and 20 genes.

- ATP + H+ + selenate → pmet_HMR_7128 in the cytosol. (arm), encoded by PAPSS1 or PAPSS2.
- 6.3131e-05 prot_O43252 [extracellular] + pmet_HMR_7128 [cytosol] → adenylylselenate [cytosol] + PPi [cytosol]. (No1), encoded by PAPSS1.
- adenylylselenate + ATP → pmet_HMR_7129 in the cytosol. (arm), encoded by PAPSS1 or PAPSS2.
- 6.3131e-05 prot_O43252 [extracellular] + pmet_HMR_7129 [cytosol] → 3-phosphoadenylylselenate [cytosol] + ADP [cytosol] + H+ [cytosol]. (No1), encoded by PAPSS1.
- 3-phosphoadenylylselenate + NADPH → H+ + NADP+ + PAP + selenite in the cytosol. HMR_7130, no gene assigned.
- 4 H+ + 3 NADPH + selenite → pmet_HMR_7131 in the cytosol. (arm), encoded by TXNRD2 or TXNRD3 or TXNRD1.
- 2.5025e-05 prot_Q9NNW7 [extracellular] + pmet_HMR_7131 [cytosol] → 3 H2O [cytosol] + 3 NADP+ [cytosol] + selenide [cytosol]. (No1), encoded by TXNRD2.
- alanine [cytosol] + H+ [cytosol] + pyridoxal-phosphate [cytosol] + selenide [cytosol] + 6.0386e-06 prot_Q96I15 [extracellular] → pyridoxine-phosphate [cytosol] + selenocysteine [cytosol]. (No1), encoded by SCLY.
- pyridoxine-phosphate [cytosol] + selenocysteine [cytosol] + 6.0386e-06 prot_Q96I15 [extracellular] → alanine [cytosol] + H+ [cytosol] + pyridoxal-phosphate [cytosol] + selenide [cytosol]. (reversible) (No1), encoded by SCLY.
- 3 H2O + 3 NADP+ + selenide → pmet_HMR_7131_REV in the cytosol. (reversible) (arm), encoded by TXNRD2 or TXNRD3 or TXNRD1.
- 5.9647e-06 prot_Q9NNW7 [extracellular] + pmet_HMR_7131_REV [cytosol] → 4 H+ [cytosol] + 3 NADPH [cytosol] + selenite [cytosol]. (reversible) (No1), encoded by TXNRD2.
- 5.9647e-06 prot_Q86VQ6 [extracellular] + pmet_HMR_7131_REV [cytosol] → 4 H+ [cytosol] + 3 NADPH [cytosol] + selenite [cytosol]. (reversible) (No2), encoded by TXNRD3.
- 5.9647e-06 prot_Q16881 [extracellular] + pmet_HMR_7131_REV [cytosol] → 4 H+ [cytosol] + 3 NADPH [cytosol] + selenite [cytosol]. (reversible) (No3), encoded by TXNRD1.
- SAM + selenocysteine → H+ + SAH + se-methyl-L-selenocysteine in the cytosol. (reversible) (EC 2.1.1.9), no gene assigned.
- H+ + SAH + se-methyl-L-selenocysteine → SAM + selenocysteine in the cytosol. HMR_7140 (EC 2.1.1.9), no gene assigned.
- 2-oxobutyrate [cytosol] + H+ [cytosol] + NH3 [cytosol] + selenocysteine [cytosol] + 3.7037e-05 prot_P32929 [extracellular] → H2O [cytosol] + selenocystathionine [cytosol]. (reversible) (No1), encoded by CTH.
- H2O [cytosol] + selenocystathionine [cytosol] + 3.7037e-05 prot_P32929 [extracellular] → 2-oxobutyrate [cytosol] + H+ [cytosol] + NH3 [cytosol] + selenocysteine [cytosol]. (No1), encoded by CTH.
- 2-oxobutyrate [cytosol] + H+ [cytosol] + methaneselenol [cytosol] + NH3 [cytosol] + 3.7037e-05 prot_P32929 [extracellular] → H2O [cytosol] + selenomethionine [cytosol]. (reversible) (No1), encoded by CTH.
- H2O [cytosol] + selenomethionine [cytosol] + 3.7037e-05 prot_P32929 [extracellular] → 2-oxobutyrate [cytosol] + H+ [cytosol] + methaneselenol [cytosol] + NH3 [cytosol]. (No1), encoded by CTH.
- ATP + H2O + selenomethionine → pmet_HMR_7139 in the cytosol. (arm), encoded by MAT2B or MAT1A or MAT2A.
- 3.1458 prot_Q9NZL9 [extracellular] + pmet_HMR_7139 [cytosol] → Pi [cytosol] + PPi [cytosol] + se-adenosylselenomethionine [cytosol]. (No1), encoded by MAT2B.
- Pi + PPi + se-adenosylselenomethionine → pmet_HMR_7139_REV in the cytosol. (reversible) (arm), encoded by MAT2B or MAT1A or MAT2A.
- 4.1708e-07 prot_Q9NZL9 [extracellular] + pmet_HMR_7139_REV [cytosol] → ATP [cytosol] + H2O [cytosol] + selenomethionine [cytosol]. (reversible) (No1), encoded by MAT2B.
- 4.1708e-07 prot_Q00266 [extracellular] + pmet_HMR_7139_REV [cytosol] → ATP [cytosol] + H2O [cytosol] + selenomethionine [cytosol]. (reversible) (No2), encoded by MAT1A.
- 4.1708e-07 prot_P31153 [extracellular] + pmet_HMR_7139_REV [cytosol] → ATP [cytosol] + H2O [cytosol] + selenomethionine [cytosol]. (reversible) (No3), encoded by MAT2A.
- 3.1458 prot_Q00266 [extracellular] + pmet_HMR_7139 [cytosol] → Pi [cytosol] + PPi [cytosol] + se-adenosylselenomethionine [cytosol]. (No2), encoded by MAT1A.
- 3.1458 prot_P31153 [extracellular] + pmet_HMR_7139 [cytosol] → Pi [cytosol] + PPi [cytosol] + se-adenosylselenomethionine [cytosol]. (No3), encoded by MAT2A.
- H2O [cytosol] + selenocystathionine [cytosol] + 7.1225e-06 prot_P35520 [extracellular] → selenohomocysteine [cytosol] + serine [cytosol]. (No1), encoded by CBS.
- adenosine + selenohomocysteine → pmet_HMR_7136_REV in the cytosol. (reversible) (arm), encoded by AHCY or AHCYL2 or AHCYL1.
- 4.1671e-08 prot_P23526 [extracellular] + pmet_HMR_7136_REV [cytosol] → H2O [cytosol] + se-adenosyl-L-selenohomocysteine [cytosol]. (reversible) (No1), encoded by AHCY.
- H2O + se-adenosyl-L-selenohomocysteine → pmet_HMR_7136 in the cytosol. (arm), encoded by AHCY or AHCYL2 or AHCYL1.
- pmet_HMR_7136 [cytosol] + 4.1671e-08 prot_P23526 [extracellular] → adenosine [cytosol] + selenohomocysteine [cytosol]. (No1), encoded by AHCY.
- pmet_HMR_7136 [cytosol] + 4.1671e-08 prot_Q96HN2 [extracellular] → adenosine [cytosol] + selenohomocysteine [cytosol]. (No2), encoded by AHCYL2.
- pmet_HMR_7136 [cytosol] + 4.1671e-08 prot_O43865 [extracellular] → adenosine [cytosol] + selenohomocysteine [cytosol]. (No3), encoded by AHCYL1.
- 4.1671e-08 prot_Q96HN2 [extracellular] + pmet_HMR_7136_REV [cytosol] → H2O [cytosol] + se-adenosyl-L-selenohomocysteine [cytosol]. (reversible) (No2), encoded by AHCYL2.
- 4.1671e-08 prot_O43865 [extracellular] + pmet_HMR_7136_REV [cytosol] → H2O [cytosol] + se-adenosyl-L-selenohomocysteine [cytosol]. (reversible) (No3), encoded by AHCYL1.
- H2O [cytosol] + se-methyl-L-selenocysteine [cytosol] + 6.0386e-06 prot_Q96I15 [extracellular] → H+ [cytosol] + methaneselenol [cytosol] + NH3 [cytosol] + pyruvate [cytosol]. (No1), encoded by SCLY.
- 2.5025e-05 prot_Q86VQ6 [extracellular] + pmet_HMR_7131 [cytosol] → 3 H2O [cytosol] + 3 NADP+ [cytosol] + selenide [cytosol]. (No2), encoded by TXNRD3.
- 2.5025e-05 prot_Q16881 [extracellular] + pmet_HMR_7131 [cytosol] → 3 H2O [cytosol] + 3 NADP+ [cytosol] + selenide [cytosol]. (No3), encoded by TXNRD1.
- 6.3131e-05 prot_O95340 [extracellular] + pmet_HMR_7129 [cytosol] → 3-phosphoadenylylselenate [cytosol] + ADP [cytosol] + H+ [cytosol]. (No2), encoded by PAPSS2.
- 6.3131e-05 prot_O95340 [extracellular] + pmet_HMR_7128 [cytosol] → adenylylselenate [cytosol] + PPi [cytosol]. (No2), encoded by PAPSS2.
- D-alanine [peroxisome] + H2O [peroxisome] + O2 [peroxisome] + 1.8896e-05 prot_P14920 [extracellular] → H+ [peroxisome] + H2O2 [peroxisome] + NH3 [peroxisome] + pyruvate [peroxisome]. (No1), encoded by DAO.
- DNA + se-adenosylselenomethionine → pmet_HMR_8640 in the nucleus. (arm), encoded by DNMT3B or TRDMT1 or DNMT3A or DNMT1 or DNMT3L.
- 0.021368 prot_Q9UBC3 [extracellular] + pmet_HMR_8640 [nucleus] → DNA-5-methylcytosine [nucleus] + H+ [nucleus] + se-adenosyl-L-selenohomocysteine [nucleus]. (No1), encoded by DNMT3B.
- 0.021368 prot_O14717 [extracellular] + pmet_HMR_8640 [nucleus] → DNA-5-methylcytosine [nucleus] + H+ [nucleus] + se-adenosyl-L-selenohomocysteine [nucleus]. (No2), encoded by TRDMT1.
- 0.021368 prot_Q9Y6K1 [extracellular] + pmet_HMR_8640 [nucleus] → DNA-5-methylcytosine [nucleus] + H+ [nucleus] + se-adenosyl-L-selenohomocysteine [nucleus]. (No3), encoded by DNMT3A.
- 0.021368 prot_P26358 [extracellular] + pmet_HMR_8640 [nucleus] → DNA-5-methylcytosine [nucleus] + H+ [nucleus] + se-adenosyl-L-selenohomocysteine [nucleus]. (No4), encoded by DNMT1.
- 0.021368 prot_Q9UJW3 [extracellular] + pmet_HMR_8640 [nucleus] → DNA-5-methylcytosine [nucleus] + H+ [nucleus] + se-adenosyl-L-selenohomocysteine [nucleus]. (No5), encoded by DNMT3L.

Subsystem: Metabolism of other amino acids